A KEGG organism pathway
Organism: Paenibacillus sp. FSL H7-0737 (Prokaryotes > Bacteria > Bacilli > Paenibacillus)
The steps and any description are KEGG's general ones. This genome's genes are matched to them by orthology.

Reaction sequence 1:
Step 1: D-Glyceraldehyde 3-phosphate + Pyruvate <=> 1-Deoxy-D-xylulose 5-phosphate. Pyruvate + D-Glyceraldehyde 3-phosphate <=> 1-Deoxy-D-xylulose 5-phosphate + CO2 (R05636, EC 2.2.1.7). Catalysed by 1-deoxy-D-xylulose-5-phosphate synthase: H70737_21885.
Step 2: 1-Deoxy-D-xylulose 5-phosphate => 2-C-Methyl-D-erythritol 4-phosphate. 2-C-Methyl-D-erythritol 4-phosphate + NADP+ <=> 1-Deoxy-D-xylulose 5-phosphate + NADPH + H+ (R05688, EC 1.1.1.267). Catalysed by 1-deoxy-D-xylulose-5-phosphate reductoisomerase: H70737_18635.
Step 3: 2-C-Methyl-D-erythritol 4-phosphate => 4-(Cytidine 5'-diphospho)-2-C-methyl-D-erythritol. 2-C-Methyl-D-erythritol 4-phosphate + CTP <=> 4-(Cytidine 5'-diphospho)-2-C-methyl-D-erythritol + Diphosphate (R05633, EC 2.7.7.60). Catalysed by 2-C-methyl-D-erythritol 4-phosphate cytidylyltransferase: H70737_27685.
Step 4: 4-(Cytidine 5'-diphospho)-2-C-methyl-D-erythritol => 2-Phospho-4-(cytidine 5'-diphospho)-2-C-methyl-D-erythritol. 4-(Cytidine 5'-diphospho)-2-C-methyl-D-erythritol + ATP <=> 2-Phospho-4-(cytidine 5'-diphospho)-2-C-methyl-D-erythritol + ADP (R05634, EC 2.7.1.148). Catalysed by 4-diphosphocytidyl-2-C-methyl-D-erythritol kinase: ipk (H70737_00225).
Step 5: 2-Phospho-4-(cytidine 5'-diphospho)-2-C-methyl-D-erythritol => 2-C-Methyl-D-erythritol 2,4-cyclodiphosphate. 2-Phospho-4-(cytidine 5'-diphospho)-2-C-methyl-D-erythritol <=> 2-C-Methyl-D-erythritol 2,4-cyclodiphosphate + CMP (R05637, EC 4.6.1.12). Catalysed by 2-C-methyl-D-erythritol 2,4-cyclodiphosphate synthase: H70737_27680.
Step 6: 2-C-Methyl-D-erythritol 2,4-cyclodiphosphate => 1-Hydroxy-2-methyl-2-butenyl 4-diphosphate. 2-C-Methyl-D-erythritol 2,4-cyclodiphosphate + 2 Reduced ferredoxin <=> 1-Hydroxy-2-methyl-2-butenyl 4-diphosphate + H2O + 2 Oxidized ferredoxin (R08689, EC 1.17.7.1). Catalysed by (E)-4-hydroxy-3-methylbut-2-enyl-diphosphate synthase: H70737_24455. Alternatively: 1-Hydroxy-2-methyl-2-butenyl 4-diphosphate + H2O + Oxidized flavodoxin <=> 2-C-Methyl-D-erythritol 2,4-cyclodiphosphate + Reduced flavodoxin (R10859, EC 1.17.7.3). Catalysed by (E)-4-hydroxy-3-methylbut-2-enyl-diphosphate synthase: H70737_24455.
Step 7: 1-Hydroxy-2-methyl-2-butenyl 4-diphosphate => Isopentenyl diphosphate. 1-Hydroxy-2-methyl-2-butenyl 4-diphosphate + 2 Reduced ferredoxin + 2 H+ <=> Isopentenyl diphosphate + 2 Oxidized ferredoxin + H2O (R05884, EC 1.17.7.4). Catalysed by 4-hydroxy-3-methylbut-2-en-1-yl diphosphate reductase: H70737_08290.
Step 8: Isopentenyl diphosphate <=> Dimethylallyl diphosphate (R01123, EC 5.3.3.2). Catalysed by isopentenyl-diphosphate Delta-isomerase: H70737_28565.

Reaction sequence 2:
Step 1: Dimethylallyl diphosphate + Isopentenyl diphosphate => Geranyl diphosphate. Dimethylallyl diphosphate + Isopentenyl diphosphate <=> Diphosphate + Geranyl diphosphate (R01658, EC 2.5.1.1). Catalysed by geranylgeranyl diphosphate synthase, type II: H70737_21890.
Step 2: Geranyl diphosphate + Isopentenyl diphosphate => trans,trans-Farnesyl diphosphate. Geranyl diphosphate + Isopentenyl diphosphate <=> Diphosphate + trans,trans-Farnesyl diphosphate (R02003, EC 2.5.1.10). Catalysed by geranylgeranyl diphosphate synthase, type II: H70737_21890.
Step 3: trans,trans-Farnesyl diphosphate + Isopentenyl diphosphate => Geranylgeranyl diphosphate. trans,trans-Farnesyl diphosphate + Isopentenyl diphosphate <=> Diphosphate + Geranylgeranyl diphosphate (R02061, EC 2.5.1.29). Catalysed by geranylgeranyl diphosphate synthase, type II: H70737_21890.

Further reactions:
Acetyl-CoA <=> Acetoacetyl-CoA. 2 Acetyl-CoA <=> CoA + Acetoacetyl-CoA (R00238, EC 2.3.1.9). Catalysed by acetyl-CoA C-acetyltransferase: H70737_06305.
trans-Anhydromevalonate 5-phosphate => Isopentenyl phosphate. trans-Anhydromevalonate 5-phosphate <=> Isopentenyl phosphate + CO2 (R12895, EC 4.1.1.126). Catalysed by flavin prenyltransferase: H70737_21140.
1-Hydroxy-2-methyl-2-butenyl 4-diphosphate => Dimethylallyl diphosphate. Dimethylallyl diphosphate + 2 Oxidized ferredoxin + H2O <=> 1-Hydroxy-2-methyl-2-butenyl 4-diphosphate + 2 Reduced ferredoxin + 2 H+ (R08210, EC 1.17.7.4). Catalysed by 4-hydroxy-3-methylbut-2-en-1-yl diphosphate reductase: H70737_08290.
trans,trans-Farnesyl diphosphate => di-trans,poly-cis-Undecaprenyl diphosphate. trans,trans-Farnesyl diphosphate + 8 Isopentenyl diphosphate <=> di-trans,poly-cis-Undecaprenyl diphosphate + 8 Diphosphate (R06447, EC 2.5.1.31). Catalysed by undecaprenyl diphosphate synthase: H70737_18645.
trans,trans-Farnesyl diphosphate => all-trans-Heptaprenyl diphosphate. trans,trans-Farnesyl diphosphate + 4 Isopentenyl diphosphate <=> all-trans-Heptaprenyl diphosphate + 4 Diphosphate (R09247, EC 2.5.1.30). Catalysed by heptaprenyl diphosphate synthase component 1: H70737_21155; heptaprenyl diphosphate synthase component 2: H70737_21130.

The pathway described above: Terpenoid backbone biosynthesis - Paenibacillus sp. FSL H7-0737
KEGG pathway paej00900
Class: Metabolism > Metabolism of terpenoids and polyketides

Modules complete in this genome:
C10-C20 isoprenoid biosynthesis, bacteria (M00364)
C5 isoprenoid biosynthesis, non-mevalonate pathway (M00096)
